Lactobacillus johnsonii strain BS15 (Tjmoutinho/Lactobacillus): Vitamin B6 metabolism
Organism: Lactobacillus johnsonii
5 reactions and 2 genes.
The model file names no subsystems; reactions are grouped by the subsystem or pathway that their identifiers have in BiGG, VMH, KEGG or MetaCyc, so a group may be only a fragment of its pathway.

1. D-erythrose 4-phosphate:NAD+ oxidoreductase (rxn01331_c), EC 1.2.1.72
   H2O + NAD + D-Erythrose4-phosphate => NADH + 2 H+ + 4-Phosphoerythronate  (cytosol)
   Genes: 33959_._180_._peg_._711

2. ATP:pyridoxal 5'-phosphotransferase (rxn00124_c), EC 2.7.1.35
   ATP + Pyridoxal <=> ADP + Pyridoxal phosphate + H+  (cytosol)
   Genes: 33959_._180_._peg_._2039

3. ATP:pyridoxine 5'-phosphotransferase (rxn01396_c), EC 2.7.1.-, 2.7.1.35
   ATP + Pyridoxol <=> ADP + H+ + Pyridoxine phosphate  (cytosol)
   Genes: 33959_._180_._peg_._2039

4. ATP:pyridoxal 5'-phosphotransferase (rxn01807_c), EC 2.7.1.35
   ATP + PM <=> ADP + H+ + Pyridoxamine phosphate  (cytosol)
   Genes: 33959_._180_._peg_._2039

5. Pyridoxal 5-phosphate synthase (rxn05144_c)
   L-Glutamine + Glyceraldehyde3-phosphate + D-Ribulose5-phosphate => 3 H2O + Phosphate + Pyridoxal phosphate + L-Glutamate + H+  (cytosol)